AGORA2 Escherichia coli KTE215: genome-scale metabolic model of Escherichia coli KTE215 (version 2.01)
AGORA2 reconstructs the metabolism of human-associated microbes: drafts from KBase/ModelSEED refined with the DEMETER pipeline (Heinken et al. 2023, PMID 36658342).

The model has 3581 reactions, 3110 metabolites and 1449 genes. Metabolites by compartment: cytosol 1998, extracellular space 556, periplasm 556.

Subsystems (reactions, genes):
- Transport, periplasmatic: 1142, 0
- Exchange/demand reaction: 576, 111
- Glycerophospholipid metabolism: 204, 80
- Drug metabolism: 185, 4
- Fatty acid synthesis: 133, 14
- Nucleotide interconversion: 86, 76
- Arginine and proline metabolism: 45, 72
- Reactions with no subsystem: 41, 19
- Cell wall biosynthesis: 39, 38
- Glycolysis/gluconeogenesis: 38, 73
- Pyruvate metabolism: 34, 85
- Xenobiotics metabolism: 34, 43
- Valine, leucine, and isoleucine metabolism: 31, 42
- Pentose phosphate pathway: 31, 49
- Lipopolysaccharide biosynthesis: 31, 34
- Pentose and glucuronate interconversions: 30, 56
- Methionine and cysteine metabolism: 30, 42
- Folate metabolism: 29, 32
- Fructose and mannose metabolism: 29, 58
- Ubiquinone and other terpenoid-quinone biosynthesis: 28, 19
- Citric acid cycle: 26, 46
- Starch and sucrose metabolism: 26, 28
- Glycine, serine, alanine, and threonine metabolism: 24, 48
- Flavonoid, isoflavonoid, and polyphenol metabolism: 23, 22
- Pyrimidine synthesis: 23, 21
- Fatty acid oxidation: 22, 24
- Lysine metabolism: 21, 25
- Glyoxylate and dicarboxylate metabolism: 20, 40
- Vitamin B12 metabolism: 20, 13
- Aminosugar metabolism: 20, 36
- NAD metabolism: 20, 30
- Terpenoid backbone biosynthesis: 20, 18
- Phenylalanine metabolism: 20, 29
- Biotin metabolism: 19, 12
- Tryptophan metabolism: 18, 29
- Peptide metabolism: 18, 10
- Purine catabolism: 17, 28
- Pyrimidine catabolism: 16, 22
- Propanoate metabolism: 16, 31
- Miscellaneous: 16, 31
- Vitamin B2 metabolism: 16, 24
- Histidine metabolism: 16, 18
- Vitamin B6 metabolism: 15, 23
- Thiamine metabolism: 15, 23
- Galactose metabolism: 15, 22
- Sulfur metabolism: 14, 22
- CoA synthesis: 13, 11
- Glutamate metabolism: 13, 26
- Purine synthesis: 13, 15
- Sphingolipid metabolism: 13, 7
- Inositol phosphate metabolism: 13, 11
- Glutathione metabolism: 12, 23
- Alanine and aspartate metabolism: 12, 19
- Butanoate metabolism: 11, 12
- Tyrosine metabolism: 9, 24
- Heme synthesis: 9, 11
- Ascorbate and aldarate metabolism: 8, 13
- Beta-alanine metabolism: 8, 18
- Urea cycle: 8, 18
- N-glycan degradation: 7, 6
- Bile acid metabolism: 6, 2
- Nucleotide sugar metabolism: 6, 21
- Others: 6, 8
- Methane metabolism: 5, 6
- Plant polysaccharide degradation: 5, 4
- Cholesterol metabolism: 5, 5
- O-glycan degradation: 5, 2
- Unassigned: 5, 8
- Aminobenzoate degradation: 4, 7
- Nucleotide salvage pathway: 4, 6
- Phenylpropanoid biosynthesis: 4, 2
- Squalene and cholesterol synthesis: 4, 8
- Primary amine metabolism: 4, 7
- Geraniol degradation: 4, 9
- Nitrogen metabolism: 4, 4
- Vitamin A metabolism: 4, 15
- Zeatin biosynthesis: 3, 5
- Fluorobenzoate degradation: 3, 1
- Benzoate degradation: 3, 2
- Steroid metabolism: 3, 5
- Tetrahydrobiopterin metabolism: 3, 2
- Fatty acid biosynthesis: 3, 2
- Taurine and hypotaurine metabolism: 3, 7
- Selenoamino acid metabolism: 3, 6
- ROS detoxification: 3, 8
- Toluene degradation: 2, 3
- Atrazine degradation: 2, 2
- Oxidative phosphorylation: 2, 3
- Biosynthesis of siderophore group nonribosomal peptides: 2, 4
- Diterpenoid biosynthesis: 2, 1
- tRNA Charging: 2, 3
- Bile acid synthesis: 2, 14
- Histone phosphorylation: 2, 5
- Limonene and pinene degradation: 2, 3
- Naphthalene degradation: 2, 4
- CoA catabolism: 2, 3
- Isoquinoline alkaloid biosynthesis: 2, 2
- Carbon fixation pathways in prokaryotes: 1, 5
- Glycine, serine and threonine metabolism: 1, 1
- Ether lipid metabolism: 1, 1
- Transport, extracellular: 1, 0
- C5-branched dibasic acid metabolism: 1, 2
- Nicotine degradation: 1, 1
- Heparan sulfate degradation: 1, 1
- Glycosphingolipid metabolism: 1, 1
- Arachidonic acid metabolism: 1, 2
- D-Arginine and D-ornithine metabolism: 1, 2
- Cyanoamino acid metabolism: 1, 2
- Lipoate metabolism: 1, 2
- Phosphatidylinositol phosphate metabolism: 1, 1
- Carbon fixation in photosynthetic organisms: 1, 1